# Cardiolipin Biosynthesis CL(15:0/20:0/i-22:0/a-25:0) (SMP0222202)

Organism: Homo sapiens
Category: Metabolite Pathway / Metabolic

## Description
Cardiolipin (CL) is an important component of the inner mitochondrial membrane where it constitutes about 20% of the total lipid composition. It is essential for the optimal function of numerous enzymes that are involved in mitochondrial energy metabolism (Wikipedia). Cardiolipin biosynthesis occurs mainly in the mitochondria, but there also exists an alternative synthesis route for CDP-diacylglycerol that takes place in the endoplasmic reticulum. This second route may supplement this pathway. All membrane-localized enzymes are coloured dark green in the image. First, dihydroxyacetone phosphate (or glycerone phosphate) from glycolysis is used by the cytosolic enzyme glycerol-3-phosphate dehydrogenase [NAD(+)] to synthesize sn-glycerol 3-phosphate. Second, the mitochondrial outer membrane enzyme glycerol-3-phosphate acyltransferase esterifies an acyl-group to the sn-1 position of sn-glycerol 3-phosphate to form 1-acyl-sn-glycerol 3-phosphate (lysophosphatidic acid or LPA). Third, the enzyme 1-acyl-sn-glycerol-3-phosphate acyltransferase converts LPA into phosphatidic acid (PA or 1,2-diacyl-sn-glycerol 3-phosphate) by esterifying an acyl-group to the sn-2 position of the glycerol backbone. PA is then transferred to the inner mitochondrial membrane to continue cardiolipin synthesis. Fourth, magnesium-dependent phosphatidate cytidylyltransferase catalyzes the conversion of PA into CDP-diacylglycerol. Fifth, CDP-diacylglycerol--glycerol-3-phosphate 3-phosphatidyltransferase synthesizes phosphatidylglycerophosphate (PGP). Sixth, phosphatidylglycerophosphatase and protein-tyrosine phosphatase dephosphorylates PGP to form phosphatidylglycerol (PG). Last, cardiolipin synthase catalyzes the synthesis of cardiolipin by transferring a phosphatidyl group from a second CDP-diacylglycerol to PG. It requires a divalent metal cation cofactor.

## Proteins
Glycerol-3-phosphate dehydrogenase [NAD(+)], cytoplasmic (GPD1, P21695); 1-Acyl-sn-glycerol-3-phosphate acyltransferase epsilon (AGPAT5, Q9NUQ2); Phosphatidate cytidylyltransferase 2 (CDS2, O95674); CDP-diacylglycerol--glycerol-3-phosphate 3-phosphatidyltransferase, mitochondrial (PGS1, Q32NB8); Phosphatidylglycerophosphatase and protein-tyrosine phosphatase 1 (PTPMT1, Q8WUK0); Cardiolipin synthase (CRLS1, Q9UJA2); Glycerol-3-phosphate acyltransferase

## Genes in the diagram
GPAM

## Metabolites
CDP-DG(15:0/15:0); Coenzyme A; Cytidine monophosphate; Cytidine triphosphate; Dihydroxyacetone phosphate; Glycerol 3-phosphate; Hydrogen Ion; LysoPA(15:0/0:0); NAD; NADH; Oleoyl-CoA; PA(15:0/15:0); PG(16:0/16:0); PGP(15:0/15:0); Phosphate; Pyrophosphate; Tetradecanoyl-CoA ; Water

## Reactions among these elements
1. Dihydroxyacetone phosphate + NADH => Glycerol 3-phosphate + NAD; catalyst: Glycerol-3-phosphate dehydrogenase [NAD(+)], cytoplasmic (GPD1)
2. CDP-DG(15:0/15:0) + Glycerol 3-phosphate => PGP(15:0/15:0) + Cytidine monophosphate; catalyst: CDP-diacylglycerol--glycerol-3-phosphate 3-phosphatidyltransferase, mitochondrial

## References
PMID 16678169, PMID 21173190, PMID 22409430, PMID 16460752, PMID 24549054, PMID 7772607, PMID 14702039, PMID 17974005